Vibrio_cholerae_O1_biovar_eltor_str._N16961_SEED_model (yw595/SEED): Lysine Biosynthesis DAP Pathway
Organism: Vibrio cholerae O1 biovar El Tor str. N16961
7 reactions and 7 genes.

- Pyruvate + L-Aspartate4-semialdehyde → 2 H2O + H+ + Dihydrodipicolinate in the cytosol. L-Aspartate-4-semialdehyde hydro-lyase (adding pyruvate and (EC 4.2.1.52), encoded by peg.2129.
- NADP + tetrahydrodipicolinate ⇌ NADPH + H+ + Dihydrodipicolinate in the cytosol. 2,3,4,5-Tetrahydrodipicolinate:NADP+ oxidoreductase (EC 1.3.1.26), encoded by peg.2362.
- H2O + N-Succinyl-L-2,6-diaminopimelate ⇌ Succinate + LL-2,6-Diaminopimelate in the cytosol. N-Succinyl-LL-2,6-diaminoheptanedioate amidohydrolase (EC 3.5.1.18), encoded by peg.2124.
- LL-2,6-Diaminopimelate ⇌ meso-2,6-Diaminopimelate in the cytosol. LL-2,6-Diaminoheptanedioate 2-epimerase (EC 5.1.1.7), encoded by peg.4226.
- H+ + meso-2,6-Diaminopimelate → CO2 + L-Lysine in the cytosol. meso-2,6-Diaminoheptanedioate carboxy-lyase (EC 4.1.1.20), encoded by peg.124.
- H2O + Succinyl-CoA + tetrahydrodipicolinate ⇌ CoA + N-Succinyl-L-2-amino-6-oxopimelate in the cytosol. Succinyl-CoA:2,3,4,5-tetrahydropyridine-2,6-dicarboxylate (EC 2.3.1.117), encoded by peg.2301.
- 2-Oxoglutarate + N-Succinyl-L-2,6-diaminopimelate ⇌ L-Glutamate + N-Succinyl-L-2-amino-6-oxopimelate in the cytosol. N-Succinyl-L-2,6-diaminoheptanedioate:2-ocoglytarate (EC 2.6.1.17), encoded by peg.2587.

Genes: peg.124, peg.4226, peg.2129, peg.2124, peg.2301, peg.2362, peg.2587